Pentose and glucuronate interconversions in [Clostridium] phoceensis (metagenomic species pangenome msp_0478)
Subsystem of Gut microbiome atlas model msp_0478, a genome-scale metabolic model of [Clostridium] phoceensis (metagenomic species pangenome msp_0478). It holds 9 reactions.
The model file names no subsystems; reactions are grouped by the subsystem or pathway that their identifiers have in BiGG, VMH, KEGG or MetaCyc, so a group may be only a fragment of its pathway.

1. 2,5-dioxopentanoate:NADP+ 5-oxidoreductase (rxn00196), EC 1.2.1.26
   H2O + NADP + 2,5-Dioxopentanoate => NADPH + 2-Oxoglutarate + 2 H+  (cytosol)

2. UDPglucose:NAD+ oxidoreductase (rxn00211), EC 1.1.1.22
   H2O + 2 NAD + UDP-glucose => 2 NADH + 3 H+ + UDPglucuronate  (cytosol)

3. D-xylose:NAD+ 1-oxidoreductase (rxn01041), EC 1.1.1.175, 1.1.1.121
   NAD + Xylose <=> NADH + H+ + D-Xylonolactone  (cytosol)

4. D-xylose:NADP+ 1-oxidoreductase (rxn01042), EC 1.1.1.179
   NADP + Xylose <=> NADPH + H+ + D-Xylonolactone  (cytosol)

5. D-Altronate hydro-lyase (rxn01122), EC 4.2.1.7
   D-Altronate => H2O + 2-keto-3-deoxygluconate  (cytosol)

6. 2-Dehydro-3-deoxy-D-gluconate:NAD+ 5-oxidoreductase (rxn01124), EC 1.1.1.125, 1.1.1.127
   NADH + H+ + 2,5-Diketo-3-deoxy-D-gluconate => NAD + 2-keto-3-deoxygluconate  (cytosol)

7. ATP:D-xylulose 5-phosphotransferase (rxn01199), EC 2.7.1.17
   ATP + D-Lyxulose => ADP + D-Xylulose5-phosphate  (cytosol)

8. D-mannonate hydro-lyase (rxn03885), EC 4.2.1.8
   D-Mannonate => H2O + 2-keto-3-deoxygluconate  (cytosol)

9. rxn05122, EC 3.2.1.67
   H2O + Digalacturonate => 2 D-Galacturonate  (cytosol)